# Metabolic pathways - Stenotrophomonas oahuensis (part 3 of 7)
KEGG pathway sou01100
Organism: Stenotrophomonas oahuensis (Prokaryotes > Bacteria > other Gammaproteobacteria > Stenotrophomonas)
Projected from a reference pathway through KEGG orthologs, so not all of it need apply to this organism.

[Tryptophan biosynthesis, chorismate => tryptophan (module M00023, complete in this genome)]
4. 1-(2-Carboxyphenylamino)-1-deoxy-D-ribulose 5-phosphate <=> Indoleglycerol phosphate. 1-(2-Carboxyphenylamino)-1-deoxy-D-ribulose 5-phosphate <=> Indoleglycerol phosphate + CO2 + H2O (R03508, EC 4.1.1.48). Catalysed by indole-3-glycerol phosphate synthase: trpC (PDM29_05405).
5. Indoleglycerol phosphate <=> L-Tryptophan. L-Serine + Indoleglycerol phosphate <=> L-Tryptophan + D-Glyceraldehyde 3-phosphate + H2O (R02722, EC 4.2.1.20). Catalysed by tryptophan synthase alpha chain: trpA (PDM29_00955); tryptophan synthase beta chain: trpB (PDM29_00960).

[Glyoxylate cycle (module M00012, complete in this genome)]
1. Acetyl-CoA + Oxaloacetate <=> Citrate. Reaction R00351 (PDM29_03150, prpC), as in step 1 of module M00009.
2. Citrate <=> cis-Aconitate. Reaction R01325 (acnB, acnA), as in step 2 of module M00009.
3. cis-Aconitate <=> Isocitrate. Reaction R01900 (acnB, acnA), as in step 2 of module M00009.
4. Isocitrate <=> Glyoxylate. Isocitrate <=> Succinate + Glyoxylate (R00479, EC 4.1.3.1). Catalysed by isocitrate/methylisocitrate lyase: aceA.
5. Acetyl-CoA + Glyoxylate <=> (S)-Malate. (S)-Malate + CoA <=> Acetyl-CoA + H2O + Glyoxylate (R00472, EC 2.3.3.9). Catalysed by malate synthase: aceB (PDM29_08485).
6. (S)-Malate <=> Oxaloacetate. Reaction R00342 (PDM29_11660), as in step 10 of module M00009.

[Threonine biosynthesis, aspartate => homoserine => threonine (module M00018, complete in this genome)]
1. L-Aspartate <=> 4-Phospho-L-aspartate. Reaction R00480 (thrA, PDM29_12645), as in step 1 of module M00016.
2. 4-Phospho-L-aspartate <=> L-Aspartate 4-semialdehyde. Reaction R02291 (PDM29_01010), as in step 2 of module M00016.
3. L-Aspartate 4-semialdehyde <=> L-Homoserine. L-Homoserine + NAD+ <=> L-Aspartate 4-semialdehyde + NADH + H+ (R01773, EC 1.1.1.3). Catalysed by homoserine dehydrogenase: PDM29_02130; bifunctional aspartokinase / homoserine dehydrogenase 1: thrA. Alternatively: L-Homoserine + NADP+ <=> L-Aspartate 4-semialdehyde + NADPH + H+ (R01775, EC 1.1.1.3). Catalysed by homoserine dehydrogenase: PDM29_02130; bifunctional aspartokinase / homoserine dehydrogenase 1: thrA.
4. L-Homoserine <=> O-Phospho-L-homoserine. ATP + L-Homoserine <=> ADP + O-Phospho-L-homoserine (R01771, EC 2.7.1.39). Catalysed by homoserine kinase: PDM29_15960.
5. O-Phospho-L-homoserine <=> L-Threonine. O-Phospho-L-homoserine + H2O <=> L-Threonine + Orthophosphate (R01466, EC 4.2.3.1). Catalysed by threonine synthase: thrC (PDM29_15965).

[Pyrimidine deoxyribonucleotide biosynthesis, UDP => dTTP (module M00938, complete in this genome)]
1. UDP <=> dUDP. Reaction R02018 (PDM29_08560, PDM29_18440, PDM29_08565, PDM29_18445), as in step 7 of module M00053.
2. dUDP <=> dUTP. Reaction R02331 (ndk), as in step 8 of module M00053.
3. dUTP <=> dUMP. dUTP + H2O <=> dUMP + Diphosphate (R02100, EC 3.6.1.23). Catalysed by dUTP diphosphatase: dut (PDM29_09080).
4. dUMP <=> dTMP. dUMP + 5,10-Methylenetetrahydrofolate <=> Dihydrofolate + dTMP (R02101, EC 2.1.1.45). Catalysed by thymidylate synthase: PDM29_11065.
5. dTMP <=> dTDP. ATP + dTMP <=> ADP + dTDP (R02094, EC 2.7.4.9). Catalysed by dTMP kinase: tmk (PDM29_12120).
6. dTDP <=> dTTP. ATP + dTDP <=> ADP + dTTP (R02093, EC 2.7.4.6). Catalysed by nucleoside-diphosphate kinase: ndk.

[Adenine ribonucleotide degradation, AMP => Urate (module M00958, complete in this genome)]
1. AMP <=> IMP. Reaction R00181. No gene is listed for this step.
2. IMP <=> Inosine. IMP + H2O <=> Inosine + Orthophosphate (R01126, EC 3.1.3.5). Catalysed by 5'-nucleotidase: PDM29_20130; 5'/3'-nucleotidase: surE (PDM29_14780).
3. From the substrate of step 1: AMP <=> Adenosine. AMP + H2O <=> Adenosine + Orthophosphate (R00183, EC 3.1.3.5). Catalysed by 5'-nucleotidase: PDM29_20130; 5'/3'-nucleotidase: surE.
4. Adenosine <=> Inosine. Adenosine + H2O <=> Inosine + Ammonia (R01560, EC 3.5.4.4). Catalysed by purine-nucleoside/S-methyl-5'-thioadenosine phosphorylase / adenosine deaminase: pgeF.
5. Inosine <=> Hypoxanthine. Inosine + Orthophosphate <=> Hypoxanthine + alpha-D-Ribose 1-phosphate (R01863, EC 2.4.2.1). Catalysed by purine-nucleoside/S-methyl-5'-thioadenosine phosphorylase / adenosine deaminase: pgeF.
6. Hypoxanthine <=> Xanthine. Hypoxanthine + NAD+ + H2O <=> Xanthine + NADH + H+ (R01768, EC 1.17.1.4). Catalysed by xanthine dehydrogenase YagR molybdenum-binding subunit: PDM29_17820; xanthine dehydrogenase YagS FAD-binding subunit: PDM29_17815; xanthine dehydrogenase YagT iron-sulfur-binding subunit: paoA (PDM29_17810).
7. Xanthine <=> Urate. Xanthine + NAD+ + H2O <=> Urate + NADH + H+ (R02103, EC 1.17.1.4). Catalysed by xanthine dehydrogenase YagR molybdenum-binding subunit: PDM29_17820; xanthine dehydrogenase YagS FAD-binding subunit: PDM29_17815; xanthine dehydrogenase YagT iron-sulfur-binding subunit: paoA.

[Guanine ribonucleotide biosynthesis, IMP => GDP,GTP (module M00050, complete in this genome)]
1. IMP <=> Xanthosine 5'-phosphate. IMP + NAD+ + H2O <=> Xanthosine 5'-phosphate + NADH + H+ (R01130, EC 1.1.1.205). Catalysed by IMP dehydrogenase: guaB (PDM29_15660).
2. Xanthosine 5'-phosphate <=> GMP. ATP + Xanthosine 5'-phosphate + Ammonia <=> AMP + Diphosphate + GMP (R01230, EC 6.3.5.2). Catalysed by GMP synthase (glutamine-hydrolysing): PDM29_06835, PDM29_08125, guaA (PDM29_15665). Alternatively: ATP + Xanthosine 5'-phosphate + L-Glutamine + H2O <=> AMP + Diphosphate + GMP + L-Glutamate (R01231, EC 6.3.5.2). Catalysed by GMP synthase (glutamine-hydrolysing): PDM29_06835, PDM29_08125, guaA.
3. GMP <=> GDP. ATP + GMP <=> ADP + GDP (R00332, EC 2.7.4.8). Catalysed by guanylate kinase: gmk (PDM29_03185).
4. GDP <=> GTP. ATP + GDP <=> ADP + GTP (R00330, EC 2.7.4.6). Catalysed by nucleoside-diphosphate kinase: ndk.

[Pyrimidine ribonucleotide biosynthesis, UMP => UDP/UTP,CDP/CTP (module M00052, complete in this genome)]
1. UMP <=> UDP. ATP + UMP <=> ADP + UDP (R00158, EC 2.7.4.22). Catalysed by uridylate kinase: pyrH (PDM29_13885).
2. UDP <=> UTP. ATP + UDP <=> ADP + UTP (R00156, EC 2.7.4.6). Catalysed by nucleoside-diphosphate kinase: ndk.
3. UTP <=> CTP. ATP + UTP + Ammonia <=> ADP + Orthophosphate + CTP (R00571, EC 6.3.4.2). Catalysed by CTP synthase: PDM29_14745. Alternatively: ATP + UTP + L-Glutamine + H2O <=> ADP + Orthophosphate + CTP + L-Glutamate (R00573, EC 6.3.4.2). Catalysed by CTP synthase: PDM29_14745.
4. CTP <=> CDP. ATP + CDP <=> ADP + CTP (R00570, EC 2.7.4.6). Catalysed by nucleoside-diphosphate kinase: ndk.

[Tyrosine degradation, tyrosine => homogentisate (module M00044, complete in this genome)]
1. L-Tyrosine <=> 3-(4-Hydroxyphenyl)pyruvate. L-Tyrosine + 2-Oxoglutarate <=> 3-(4-Hydroxyphenyl)pyruvate + L-Glutamate (R00734, EC 2.6.1.57, 2.6.1.9). Catalysed by histidinol-phosphate aminotransferase: hisC, PDM29_20030; aromatic-amino-acid transaminase: PDM29_07295.
2. 3-(4-Hydroxyphenyl)pyruvate <=> Homogentisate. 3-(4-Hydroxyphenyl)pyruvate + Oxygen <=> Homogentisate + CO2 (R02521, EC 1.13.11.27). Catalysed by 4-hydroxyphenylpyruvate dioxygenase: hppD (PDM29_05530).
3. Homogentisate <=> 4-Maleylacetoacetate. Homogentisate + Oxygen <=> 4-Maleylacetoacetate (R02519, EC 1.13.11.5). Catalysed by homogentisate 1,2-dioxygenase: hmgA (PDM29_05525).
4. 4-Maleylacetoacetate <=> 4-Fumarylacetoacetate (R03181, EC 5.2.1.2). Catalysed by maleylacetoacetate isomerase: maiA (PDM29_10205).
5. 4-Fumarylacetoacetate <=> Acetoacetate + Fumarate. Acetoacetate + Fumarate <=> 4-Fumarylacetoacetate + H2O (R01364, EC 3.7.1.2). Catalysed by fumarylacetoacetate (FAA) hydrolase: PDM29_10200.

[Histidine degradation, histidine => N-formiminoglutamate => glutamate (module M00045, complete in this genome)]
1. L-Histidine <=> Urocanate. L-Histidine <=> Urocanate + Ammonia (R01168, EC 4.3.1.3). Catalysed by histidine ammonia-lyase: PDM29_06430, hutH (PDM29_19895).
2. Urocanate <=> 4-Imidazolone-5-propanoate. 4-Imidazolone-5-propanoate <=> Urocanate + H2O (R02914, EC 4.2.1.49). Catalysed by urocanate hydratase: PDM29_19905.
3. 4-Imidazolone-5-propanoate <=> N-Formimino-L-glutamate. 4-Imidazolone-5-propanoate + H2O <=> N-Formimino-L-glutamate (R02288, EC 3.5.2.7). Catalysed by imidazolonepropionase: hutI (PDM29_19890).
4. N-Formimino-L-glutamate <=> N-Formyl-L-glutamate. N-Formimino-L-glutamate + H2O <=> N-Formyl-L-glutamate + Ammonia (R02286, EC 3.5.3.13). Catalysed by formimidoylglutamate deiminase: PDM29_19885.
5. N-Formyl-L-glutamate <=> L-Glutamate. N-Formyl-L-glutamate + H2O <=> Formate + L-Glutamate (R00525, EC 3.5.1.68). Catalysed by N-formylglutamate deformylase: hutG (PDM29_19900).

[Pantothenate biosynthesis, valine/L-aspartate => pantothenate (module M00119, complete in this genome)]
1. L-Valine <=> 3-Methyl-2-oxobutanoic acid. Reaction R01214 (PDM29_11300), as in step 5 of module M00019.
2. 3-Methyl-2-oxobutanoic acid <=> 2-Dehydropantoate. 5,10-Methylenetetrahydrofolate + 3-Methyl-2-oxobutanoic acid + H2O <=> Tetrahydrofolate + 2-Dehydropantoate (R01226, EC 2.1.2.11). Catalysed by 3-methyl-2-oxobutanoate hydroxymethyltransferase: panB (PDM29_14990).
3. 2-Dehydropantoate <=> (R)-Pantoate. (R)-Pantoate + NADP+ <=> 2-Dehydropantoate + NADPH + H+ (R02472, EC 1.1.1.169). Catalysed by 2-dehydropantoate 2-reductase: panE (PDM29_06250).
4. New starting compound: L-Aspartate <=> beta-Alanine. L-Aspartate <=> beta-Alanine + CO2 (R00489, EC 4.1.1.11). Catalysed by aspartate 1-decarboxylase: PDM29_15000.
5. (R)-Pantoate + beta-Alanine <=> Pantothenate. ATP + (R)-Pantoate + beta-Alanine <=> AMP + Diphosphate + Pantothenate (R02473, EC 6.3.2.1). Catalysed by pantoate--beta-alanine ligase: panC (PDM29_14995).

[Coenzyme A biosynthesis, pantothenate => CoA (module M00120, complete in this genome)]
1. Pantothenate <=> D-4'-Phosphopantothenate. ATP + Pantothenate <=> ADP + D-4'-Phosphopantothenate (R03018, EC 2.7.1.33). Catalysed by type III pantothenate kinase: PDM29_08780.
2. D-4'-Phosphopantothenate <=> (R)-4'-Phosphopantothenoyl-L-cysteine. CTP + D-4'-Phosphopantothenate + L-Cysteine <=> CMP + Diphosphate + (R)-4'-Phosphopantothenoyl-L-cysteine (R04231, EC 6.3.2.5). Catalysed by phosphopantothenoylcysteine decarboxylase / phosphopantothenate---cysteine ligase: coaBC (PDM29_09075).
3. (R)-4'-Phosphopantothenoyl-L-cysteine <=> Pantetheine 4'-phosphate. (R)-4'-Phosphopantothenoyl-L-cysteine <=> Pantetheine 4'-phosphate + CO2 (R03269, EC 4.1.1.36). Catalysed by phosphopantothenoylcysteine decarboxylase / phosphopantothenate---cysteine ligase: coaBC.
4. Pantetheine 4'-phosphate <=> Dephospho-CoA. ATP + Pantetheine 4'-phosphate <=> Diphosphate + Dephospho-CoA (R03035, EC 2.7.7.3). Catalysed by pantetheine-phosphate adenylyltransferase: coaD (PDM29_15150).
5. Dephospho-CoA <=> CoA. ATP + Dephospho-CoA <=> ADP + CoA (R00130, EC 2.7.1.24). Catalysed by dephospho-CoA kinase: coaE (PDM29_02835).

[Methionine degradation (module M00035, complete in this genome)]
1. L-Methionine <=> S-Adenosyl-L-methionine. Reaction R00177 (metK), as in step 1 of module M00034.
2. S-Adenosyl-L-methionine <=> S-Adenosyl-L-homocysteine. S-Adenosyl-L-methionine + DNA cytosine <=> S-Adenosyl-L-homocysteine + 5-Methylcytosine in DNA (R04858, EC 2.1.1.37). Catalysed by DNA (cytosine-5)-methyltransferase 1: dcm (PDM29_00710), dcm (PDM29_09575), PDM29_09745.
3. S-Adenosyl-L-homocysteine <=> L-Homocysteine. S-Adenosyl-L-homocysteine + H2O <=> Adenosine + L-Homocysteine (R00192, EC 3.13.2.1). Catalysed by adenosylhomocysteinase: ahcY (PDM29_10880).
4. L-Serine + L-Homocysteine <=> L-Cystathionine. L-Serine + L-Homocysteine <=> L-Cystathionine + H2O (R01290, EC 4.2.1.22). Catalysed by cystathionine beta-synthase: PDM29_10230.

[Adenine ribonucleotide biosynthesis, IMP => ADP,ATP (module M00049, complete in this genome)]
1. IMP <=> N6-(1,2-Dicarboxyethyl)-AMP. GTP + IMP + L-Aspartate <=> GDP + Orthophosphate + N6-(1,2-Dicarboxyethyl)-AMP (R01135, EC 6.3.4.4). Catalysed by adenylosuccinate synthase: PDM29_01970.
2. N6-(1,2-Dicarboxyethyl)-AMP <=> AMP. N6-(1,2-Dicarboxyethyl)-AMP <=> Fumarate + AMP (R01083, EC 4.3.2.2). Catalysed by adenylosuccinate lyase: purB.
3. AMP <=> ADP. ATP + AMP <=> 2 ADP (R00127, EC 2.7.4.3). Catalysed by adenylate kinase: PDM29_03355.
4. ADP <=> ATP. ATP + NDP <=> ADP + Nucleoside triphosphate (R00331, EC 2.7.4.6). Catalysed by nucleoside-diphosphate kinase: ndk.

[CMP-KDO biosynthesis, ribulose-5P => CMP-KDO (module M00063, complete in this genome)]
1. D-Ribulose 5-phosphate <=> D-Arabinose 5-phosphate. D-Arabinose 5-phosphate <=> D-Ribulose 5-phosphate (R01530, EC 5.3.1.13). Catalysed by arabinose-5-phosphate isomerase: PDM29_12410.
2. D-Arabinose 5-phosphate <=> 3-Deoxy-D-manno-octulosonate 8-phosphate. 3-Deoxy-D-manno-octulosonate 8-phosphate + Orthophosphate <=> Phosphoenolpyruvate + D-Arabinose 5-phosphate + H2O (R03254, EC 2.5.1.55). Catalysed by 2-dehydro-3-deoxyphosphooctonate aldolase (KDO 8-P synthase): kdsA (PDM29_15815).
3. 3-Deoxy-D-manno-octulosonate 8-phosphate <=> 3-Deoxy-D-manno-octulosonate. 3-Deoxy-D-manno-octulosonate 8-phosphate + H2O <=> 3-Deoxy-D-manno-octulosonate + Orthophosphate (R03350, EC 3.1.3.45). Catalysed by 3-deoxy-D-manno-octulosonate 8-phosphate phosphatase (KDO 8-P phosphatase): PDM29_12405.
4. 3-Deoxy-D-manno-octulosonate <=> CMP-3-deoxy-D-manno-octulosonate. CTP + 3-Deoxy-D-manno-octulosonate <=> Diphosphate + CMP-3-deoxy-D-manno-octulosonate (R03351, EC 2.7.7.38). Catalysed by 3-deoxy-manno-octulosonate cytidylyltransferase (CMP-KDO synthetase): kdsB (PDM29_14535).

[Entner-Doudoroff pathway, glucose-6P => glyceraldehyde-3P + pyruvate (module M00008, complete in this genome)]
1. beta-D-Glucose 6-phosphate <=> D-Glucono-1,5-lactone 6-phosphate. Reaction R02736 (zwf), as in step 1 of module M00004.
2. D-Glucono-1,5-lactone 6-phosphate <=> 6-Phospho-D-gluconate. Reaction R02035 (pgl), as in step 2 of module M00004.
3. 6-Phospho-D-gluconate <=> 2-Dehydro-3-deoxy-6-phospho-D-gluconate. 6-Phospho-D-gluconate <=> 2-Dehydro-3-deoxy-6-phospho-D-gluconate + H2O (R02036, EC 4.2.1.12). Catalysed by phosphogluconate dehydratase: edd (PDM29_15040).
4. 2-Dehydro-3-deoxy-6-phospho-D-gluconate <=> D-Glyceraldehyde 3-phosphate + Pyruvate (R05605, EC 4.1.2.14). Catalysed by 2-dehydro-3-deoxyphosphogluconate aldolase / (4S)-4-hydroxy-2-oxoglutarate aldolase: eda (PDM29_07330), eda (PDM29_15035).

[Glycine cleavage system (module M00621, complete in this genome)]
1. Glycine + Lipoylprotein <=> [Protein]-S8-aminomethyldihydrolipoyllysine + CO2 (R03425, EC 1.4.4.2). Catalysed by glycine cleavage system P protein (glycine dehydrogenase): gcvP (PDM29_01895).
2. [Protein]-S8-aminomethyldihydrolipoyllysine + Tetrahydrofolate <=> Dihydrolipoylprotein + 5,10-Methylenetetrahydrofolate + Ammonia (R04125, EC 2.1.2.10). Catalysed by glycine cleavage system T protein (aminomethyltransferase): gcvT (PDM29_02245).
3. Dihydrolipoylprotein <=> Lipoylprotein. Dihydrolipoylprotein + NAD+ <=> Lipoylprotein + NADH + H+ (R03815, EC 1.8.1.4). Catalysed by dihydrolipoyl dehydrogenase: lpdA.
4. From the substrate of step 2: Glycine + Tetrahydrofolate <=> Ammonia + 5,10-Methylenetetrahydrofolate. Glycine + Tetrahydrofolate + NAD+ <=> 5,10-Methylenetetrahydrofolate + Ammonia + CO2 + NADH + H+ (R01221, EC 1.4.1.27). Catalysed by glycine cleavage system P protein (glycine dehydrogenase): gcvP; dihydrolipoyl dehydrogenase: lpdA; glycine cleavage system T protein (aminomethyltransferase): gcvT; glycine cleavage system H protein: gcvH (PDM29_02240).

[Leucine biosynthesis, 2-oxoisovalerate => 2-oxoisocaproate (module M00432, complete in this genome)]
1. 3-Methyl-2-oxobutanoic acid + Acetyl-CoA <=> alpha-Isopropylmalate. alpha-Isopropylmalate + CoA <=> Acetyl-CoA + 3-Methyl-2-oxobutanoic acid + H2O (R01213, EC 2.3.3.13). Catalysed by 2-isopropylmalate synthase: PDM29_03485.
2. alpha-Isopropylmalate => (2R,3S)-3-Isopropylmalate. alpha-Isopropylmalate <=> 2-Isopropylmaleate + H2O (R03968, EC 4.2.1.33). Catalysed by 3-isopropylmalate/(R)-2-methylmalate dehydratase large subunit: leuC (PDM29_03490); 3-isopropylmalate/(R)-2-methylmalate dehydratase small subunit: leuD (PDM29_03495). Then: (2R,3S)-3-Isopropylmalate <=> 2-Isopropylmaleate + H2O (R04001, EC 4.2.1.33). Catalysed by 3-isopropylmalate/(R)-2-methylmalate dehydratase large subunit: leuC; 3-isopropylmalate/(R)-2-methylmalate dehydratase small subunit: leuD.
3. (2R,3S)-3-Isopropylmalate <=> 4-Methyl-2-oxopentanoate. (2R,3S)-3-Isopropylmalate + NAD+ <=> (2S)-2-Isopropyl-3-oxosuccinate + NADH + H+ (R04426, EC 1.1.1.85). Catalysed by 3-isopropylmalate dehydrogenase: leuB (PDM29_03500). Then: 4-Methyl-2-oxopentanoate + CO2 <=> (2S)-2-Isopropyl-3-oxosuccinate (R01652). Non-enzymatic.

[Fatty acid biosynthesis, initiation (module M00082, complete in this genome)]
1. Acetyl-CoA <=> Malonyl-CoA. ATP + Acetyl-CoA + HCO3- <=> ADP + Orthophosphate + Malonyl-CoA (R00742, EC 6.4.1.2). Catalysed by acetyl-CoA carboxylase, biotin carboxylase subunit: accC (PDM29_05010); acetyl-CoA carboxylase carboxyl transferase subunit alpha: PDM29_13820; acetyl-CoA carboxylase carboxyl transferase subunit beta: accD (PDM29_00950); acetyl-CoA carboxylase biotin carboxyl carrier protein: accB (PDM29_05005).
2. Malonyl-CoA <=> Malonyl-[acyl-carrier protein]. Malonyl-CoA + Acyl-carrier protein <=> CoA + Malonyl-[acyl-carrier protein] (R01626, EC 2.3.1.39). Catalysed by [acyl-carrier-protein] S-malonyltransferase: fabD (PDM29_12090), mdcH (PDM29_12975).
3. From the substrate of step 1: Acetyl-CoA <=> Acetyl-[acyl-carrier protein]. Reaction R01624. No gene is listed for this step.
4. Acetyl-[acyl-carrier protein] + Malonyl-[acyl-carrier protein] <=> Acetoacetyl-[acp]. Reaction R04355 (PDM29_06400, fabB, PDM29_06385, fabF), as in step 1 of module M00083.
* Alternative to steps 3-4: Acetyl-CoA + Malonyl-[acyl-carrier protein] <=> Acetoacetyl-[acp]. Acetyl-CoA + Malonyl-[acyl-carrier protein] <=> Acetoacetyl-[acp] + CoA + CO2 (R10707, EC 2.3.1.180). Catalysed by 3-oxoacyl-[acyl-carrier-protein] synthase III: PDM29_12080, PDM29_19610.

[dTDP-L-Rha biosynthesis, Glc-1P => dTDP-L-Rha (module M00793, complete in this genome)]
1. D-Glucose 1-phosphate <=> dTDP-glucose. dTTP + D-Glucose 1-phosphate <=> Diphosphate + dTDP-glucose (R02328, EC 2.7.7.24). Catalysed by glucose-1-phosphate thymidylyltransferase: rfbA (PDM29_10325).
2. dTDP-glucose <=> dTDP-4-oxo-6-deoxy-D-glucose. dTDP-glucose <=> dTDP-4-oxo-6-deoxy-D-glucose + H2O (R06513, EC 4.2.1.46). Catalysed by dTDP-glucose 4,6-dehydratase: rfbB (PDM29_10320).
3. dTDP-4-oxo-6-deoxy-D-glucose <=> dTDP-4-dehydro-beta-L-rhamnose (R06514, EC 5.1.3.13). Catalysed by dTDP-4-dehydrorhamnose 3,5-epimerase: rfbC (PDM29_10330).
4. dTDP-4-dehydro-beta-L-rhamnose <=> dTDP-L-rhamnose. dTDP-L-rhamnose + NADP+ <=> dTDP-4-dehydro-beta-L-rhamnose + NADPH + H+ (R02777, EC 1.1.1.133). Catalysed by dTDP-4-dehydrorhamnose reductase: rfbD (PDM29_10335).

[Lipoic acid biosynthesis, plants and bacteria, octanoyl-ACP => dihydrolipoyl-E2/H (module M00881, complete in this genome)]
1. Octanoyl-[acp] <=> [Lipoyl-carrier protein E2]-N6-octanoyl-L-lysine. Octanoyl-[acp] + Lipoyl-carrier protein E2 <=> [Lipoyl-carrier protein E2]-N6-octanoyl-L-lysine + Acyl-carrier protein (R12427, EC 2.3.1.181). Catalysed by lipoyl(octanoyl) transferase: lipB (PDM29_04065).
2. [Lipoyl-carrier protein E2]-N6-octanoyl-L-lysine <=> Enzyme N6-(dihydrolipoyl)lysine. [Lipoyl-carrier protein E2]-N6-octanoyl-L-lysine + [Fe-S] cluster scaffold protein carrying a [4Fe-4S]2+ cluster + 2 S-Adenosyl-L-methionine + 2 Reduced [2Fe-2S] ferredoxin + 8 H+ <=> Enzyme N6-(dihydrolipoyl)lysine + [Fe-S] cluster scaffold protein + 2 Hydrogen sulfide + 4 Fe2+ + 2 L-Methionine + 2 5'-Deoxyadenosine + 2 Oxidized [2Fe-2S] ferredoxin (R12423, EC 2.8.1.8). Catalysed by lipoyl synthase: lipA (PDM29_04060).
3. From the substrate of step 1: Octanoyl-[acp] <=> [Glycine cleavage system H]-N6-octanoyl-L-lysine. Octanoyl-[acp] + Glycine cleavage system H <=> [Glycine cleavage system H]-N6-octanoyl-L-lysine + Acyl-carrier protein (R12428, EC 2.3.1.181). Catalysed by lipoyl(octanoyl) transferase: lipB.
4. [Glycine cleavage system H]-N6-octanoyl-L-lysine <=> Dihydrolipoylprotein. [Glycine cleavage system H]-N6-octanoyl-L-lysine + [Fe-S] cluster scaffold protein carrying a [4Fe-4S]2+ cluster + 2 S-Adenosyl-L-methionine + 2 Reduced [2Fe-2S] ferredoxin + 8 H+ <=> Dihydrolipoylprotein + [Fe-S] cluster scaffold protein + 2 Hydrogen sulfide + 4 Fe2+ + 2 L-Methionine + 2 5'-Deoxyadenosine + 2 Oxidized [2Fe-2S] ferredoxin (R12424, EC 2.8.1.8). Catalysed by lipoyl synthase: lipA.

[Hydroxyproline degradation, trans-4-hydroxy-L-proline => 2-oxoglutarate (module M00948, complete in this genome)]
1. Hydroxyproline <=> cis-4-Hydroxy-D-proline (R03296, EC 5.1.1.8). Catalysed by 4-hydroxyproline epimerase: PDM29_19785.
2. cis-4-Hydroxy-D-proline <=> 1-Pyrroline-4-hydroxy-2-carboxylate. cis-4-Hydroxy-D-proline + Acceptor <=> 1-Pyrroline-4-hydroxy-2-carboxylate + Reduced acceptor (R11428, EC 1.5.99.-). Catalysed by D-hydroxyproline dehydrogenase subunit beta: PDM29_19780; D-hydroxyproline dehydrogenase subunit alpha: PDM29_19770; D-hydroxyproline dehydrogenase subunit gamma: PDM29_19775.
3. 1-Pyrroline-4-hydroxy-2-carboxylate <=> 2,5-Dioxopentanoate. 1-Pyrroline-4-hydroxy-2-carboxylate + H2O <=> 2,5-Dioxopentanoate + Ammonia (R02280, EC 3.5.4.22). Catalysed by 1-pyrroline-4-hydroxy-2-carboxylate deaminase: PDM29_19765.
4. 2,5-Dioxopentanoate <=> 2-Oxoglutarate. 2,5-Dioxopentanoate + NADP+ + H2O <=> 2-Oxoglutarate + NADPH + H+ (R00264, EC 1.2.1.26). Catalysed by 2,5-dioxopentanoate dehydrogenase: PDM29_19760.

[UDP-MurNAc biosynthesis, anhMurNAc => UDP-MurNAc (module M00996, complete in this genome)]
1. 1,6-Anhydro-N-acetyl-beta-muramate <=> N-Acetylmuramic acid 6-phosphate. ATP + 1,6-Anhydro-N-acetyl-beta-muramate + H2O <=> ADP + N-Acetylmuramic acid 6-phosphate (R12755, EC 2.7.1.170). Catalysed by anhydro-N-acetylmuramic acid kinase: PDM29_09145.
2. N-Acetylmuramic acid 6-phosphate <=> N-Acetylmuramate. N-Acetylmuramic acid 6-phosphate + H2O <=> N-Acetylmuramate + Orthophosphate (R11785, EC 3.1.3.105). Catalysed by N-acetyl-D-muramate 6-phosphate phosphatase: PDM29_00125.
3. N-Acetylmuramate <=> N-Acetylmuramic acid alpha-1-phosphate. N-Acetylmuramate + ATP <=> N-Acetylmuramic acid alpha-1-phosphate + ADP (R11024, EC 2.7.1.221). Catalysed by N-acetylmuramate 1-kinase: PDM29_12480.
4. N-Acetylmuramic acid alpha-1-phosphate <=> UDP-N-acetylmuramate. N-Acetylmuramic acid alpha-1-phosphate + UTP <=> UDP-N-acetylmuramate + Diphosphate (R11025, EC 2.7.7.99). Catalysed by N-acetyl-alpha-D-muramate 1-phosphate uridylyltransferase: PDM29_12475.

[Phenylalanine biosynthesis, chorismate => phenylpyruvate => phenylalanine (module M00024, complete in this genome)]
1. Chorismate <=> Prephenate (R01715, EC 5.4.99.5). Catalysed by chorismate mutase / prephenate dehydratase: pheA (PDM29_19850).
2. Prephenate <=> Phenylpyruvate. Prephenate <=> Phenylpyruvate + H2O + CO2 (R01373, EC 4.2.1.51). Catalysed by chorismate mutase / prephenate dehydratase: pheA.
3. Phenylpyruvate <=> L-Phenylalanine. L-Phenylalanine + 2-Oxoglutarate <=> Phenylpyruvate + L-Glutamate (R00694, EC 2.6.1.57, 2.6.1.9). Catalysed by histidinol-phosphate aminotransferase: hisC, PDM29_20030; aromatic-amino-acid transaminase: PDM29_07295.

[Proline biosynthesis, glutamate => proline (module M00015, complete in this genome)]
1. L-Glutamate <=> L-Glutamyl 5-phosphate. ATP + L-Glutamate <=> ADP + L-Glutamyl 5-phosphate (R00239, EC 2.7.2.11). Catalysed by glutamate 5-kinase: proB (PDM29_00040).
2. L-Glutamyl 5-phosphate <=> L-Glutamate 5-semialdehyde. L-Glutamate 5-semialdehyde + Orthophosphate + NADP+ <=> L-Glutamyl 5-phosphate + NADPH + H+ (R03313, EC 1.2.1.41). Catalysed by glutamate-5-semialdehyde dehydrogenase: PDM29_00035.
3. L-Glutamate 5-semialdehyde <=> (S)-1-Pyrroline-5-carboxylate. L-Glutamate 5-semialdehyde <=> (S)-1-Pyrroline-5-carboxylate + H2O (R03314). Non-enzymatic.
4. (S)-1-Pyrroline-5-carboxylate <=> L-Proline. L-Proline + NADP+ <=> (S)-1-Pyrroline-5-carboxylate + NADPH + H+ (R01251, EC 1.5.1.2). Catalysed by pyrroline-5-carboxylate reductase: proC (PDM29_12270).

[UDP-Glc biosynthesis, Glc => UDP-Glc (module M00549, complete in this genome)]
1. alpha-D-Glucose <=> alpha-D-Glucose 6-phosphate. Reaction R01786 (PDM29_03965, glk, PDM29_16035), as in step 1 of module M00001.
2. alpha-D-Glucose 6-phosphate <=> D-Glucose 1-phosphate. D-Glucose 1-phosphate <=> alpha-D-Glucose 6-phosphate (R00959, EC 5.4.2.2). Catalysed by phosphomannomutase / phosphoglucomutase: PDM29_09085, PDM29_10305.
3. D-Glucose 1-phosphate <=> UDP-glucose. UTP + D-Glucose 1-phosphate <=> Diphosphate + UDP-glucose (R00289, EC 2.7.7.9). Catalysed by UTP--glucose-1-phosphate uridylyltransferase: galU (PDM29_15590).

[Phosphatidylethanolamine (PE) biosynthesis, PA => PS => PE (module M00093, complete in this genome)]
1. Phosphatidate <=> CDP-diacylglycerol. CTP + Phosphatidate <=> Diphosphate + CDP-diacylglycerol (R01799, EC 2.7.7.41). Catalysed by phosphatidate cytidylyltransferase: PDM29_05050, PDM29_13870.
2. CDP-diacylglycerol <=> Phosphatidylserine. CDP-diacylglycerol + L-Serine <=> CMP + Phosphatidylserine (R01800, EC 2.7.8.8). Catalysed by CDP-diacylglycerol---serine O-phosphatidyltransferase: pssA (PDM29_10435), PDM29_19475.
3. Phosphatidylserine <=> Phosphatidylethanolamine. Phosphatidylserine <=> Phosphatidylethanolamine + CO2 (R02055, EC 4.1.1.65). Catalysed by phosphatidylserine decarboxylase: asd (PDM29_01035).

[GDP-Man biosynthesis, Fru-6P => GDP-Man (module M01000, complete in this genome)]
1. D-Fructose 6-phosphate <=> D-Mannose 6-phosphate. D-Mannose 6-phosphate <=> D-Fructose 6-phosphate (R00772, EC 5.3.1.8). Catalysed by mannose-1-phosphate guanylyltransferase / mannose-6-phosphate isomerase: PDM29_10300.
2. D-Mannose 6-phosphate <=> D-Mannose 1-phosphate (R01818, EC 5.4.2.8). Catalysed by phosphomannomutase / phosphoglucomutase: PDM29_09085, PDM29_10305.
3. D-Mannose 1-phosphate <=> GDP-mannose. GTP + D-Mannose 1-phosphate <=> Diphosphate + GDP-mannose (R00885, EC 2.7.7.13). Catalysed by mannose-1-phosphate guanylyltransferase / mannose-6-phosphate isomerase: PDM29_10300.

[GDP-6-deoxy-Tal biosynthesis, GDP-Man => GDP-6-deoxy-Tal (module M01019, complete in this genome)]
1. GDP-mannose <=> GDP-4-dehydro-6-deoxy-D-mannose. GDP-mannose <=> GDP-4-dehydro-6-deoxy-D-mannose + H2O (R00888, EC 4.2.1.47). Catalysed by GDPmannose 4,6-dehydratase: gmd (PDM29_10265).
2. GDP-4-dehydro-6-deoxy-D-mannose <=> GDP-6-deoxy-D-talose. GDP-6-deoxy-D-talose + NAD+ <=> GDP-4-dehydro-6-deoxy-D-mannose + NADH + H+ (R03396, EC 1.1.1.135). Catalysed by GDP-6-deoxy-D-talose 4-dehydrogenase: PDM29_10270. Alternatively: GDP-6-deoxy-D-talose + NADP+ <=> GDP-4-dehydro-6-deoxy-D-mannose + NADPH + H+ (R03398, EC 1.1.1.135). Catalysed by GDP-6-deoxy-D-talose 4-dehydrogenase: PDM29_10270.

[Glutathione biosynthesis, glutamate => glutathione (module M00118, complete in this genome)]
1. L-Glutamate <=> gamma-L-Glutamyl-L-cysteine. ATP + L-Glutamate + L-Cysteine <=> ADP + Orthophosphate + gamma-L-Glutamyl-L-cysteine (R00894, EC 6.3.2.2). Catalysed by glutamate---cysteine ligase: PDM29_03855.
2. gamma-L-Glutamyl-L-cysteine <=> Glutathione. ATP + gamma-L-Glutamyl-L-cysteine + Glycine <=> ADP + Orthophosphate + Glutathione (R00497, EC 6.3.2.3). Catalysed by glutathione synthase: gshB (PDM29_02315).

[Proline degradation, proline => glutamate (module M00970, complete in this genome)]
1. L-Proline <=> (S)-1-Pyrroline-5-carboxylate. L-Proline + Quinone <=> (S)-1-Pyrroline-5-carboxylate + Hydroquinone (R01253, EC 1.5.5.2). Catalysed by RHH-type transcriptional regulator, proline utilization regulon repressor / proline dehydrogenase / delta 1-pyrroline-5-carboxylate dehydrogenase: putA (PDM29_09235).
2. (S)-1-Pyrroline-5-carboxylate <=> L-Glutamate 5-semialdehyde. L-Glutamate 5-semialdehyde <=> (S)-1-Pyrroline-5-carboxylate + H2O (R03314). Non-enzymatic.
3. L-Glutamate 5-semialdehyde <=> L-Glutamate. L-Glutamate 5-semialdehyde + NADP+ + H2O <=> L-Glutamate + NADPH + H+ (R13148, EC 1.2.1.88). Catalysed by RHH-type transcriptional regulator, proline utilization regulon repressor / proline dehydrogenase / delta 1-pyrroline-5-carboxylate dehydrogenase: putA.

[UDP-GlcA/GalA biosynthesis, UDP-Glc => UDP-GlcA => UDP-GalA (module M00999, complete in this genome)]
1. UDP-glucose <=> UDP-glucuronate. UDP-glucose + H2O + 2 NAD+ <=> UDP-glucuronate + 2 NADH + 2 H+ (R00286, EC 1.1.1.22). Catalysed by UDPglucose 6-dehydrogenase: PDM29_20200.
2. UDP-glucuronate <=> UDP-D-galacturonate (R01385, EC 5.1.3.6). Catalysed by UDP-glucuronate 4-epimerase: PDM29_06645.

[Reductive pentose phosphate cycle (Calvin cycle) (module M00165, partly present)]
1. CO2 + D-Ribulose 1,5-bisphosphate <=> 3-Phospho-D-glycerate. Reaction R00024. No gene is listed for this step.
2. 3-Phospho-D-glycerate <=> 3-Phospho-D-glyceroyl phosphate. Reaction R01512 (PDM29_02995), as in step 7 of module M00001.
3. 3-Phospho-D-glyceroyl phosphate <=> D-Glyceraldehyde 3-phosphate. Reaction R01061 (gap), as in step 6 of module M00001.
4. D-Glyceraldehyde 3-phosphate <=> Glycerone phosphate. Reaction R01015 (tpiA), as in step 5 of module M00001.
5. D-Glyceraldehyde 3-phosphate + Glycerone phosphate <=> D-Fructose 1,6-bisphosphate. Reaction R01068 (PDM29_02980), as in step 4 of module M00001.
6. D-Fructose 1,6-bisphosphate <=> D-Fructose 6-phosphate. D-Fructose 1,6-bisphosphate + H2O <=> D-Fructose 6-phosphate + Orthophosphate (R00762, EC 3.1.3.11). Catalysed by fructose-1,6-bisphosphatase I: PDM29_07290.
7. D-Fructose 6-phosphate + D-Glyceraldehyde 3-phosphate <=> D-Erythrose 4-phosphate + D-Xylulose 5-phosphate. Reaction R01067 (tkt), as in step 8 of module M00004.
8. D-Erythrose 4-phosphate + Glycerone phosphate <=> Sedoheptulose 1,7-bisphosphate. Sedoheptulose 1,7-bisphosphate <=> Glycerone phosphate + D-Erythrose 4-phosphate (R01829, EC 4.1.2.13). Catalysed by fructose-bisphosphate aldolase, class I: PDM29_02980.
9. From the product of step 7: D-Erythrose 4-phosphate + D-Fructose 6-phosphate <=> Sedoheptulose 7-phosphate + D-Glyceraldehyde 3-phosphate. Reaction R08575 (PDM29_11200), as in step 7 of module M00004.
10. From the product of step 8: Sedoheptulose 1,7-bisphosphate <=> Sedoheptulose 7-phosphate. Reaction R01845. No gene is listed for this step.
11. Sedoheptulose 7-phosphate + D-Glyceraldehyde 3-phosphate <=> D-Ribose 5-phosphate + D-Xylulose 5-phosphate. Reaction R01641 (tkt), as in step 6 of module M00004.
12. D-Ribose 5-phosphate <=> D-Ribulose 5-phosphate. Reaction R01056 (rpiA), as in step 5 of module M00004.
13. From the product of step 11: D-Xylulose 5-phosphate <=> D-Ribulose 5-phosphate. Reaction R01529 (rpe), as in step 4 of module M00004.
14. D-Ribulose 5-phosphate <=> D-Ribulose 1,5-bisphosphate. Reaction R01523. No gene is listed for this step.

[KDO2-lipid A biosynthesis, Raetz pathway, LpxL-LpxM type (module M00060, partly present)]
1. UDP-N-acetyl-alpha-D-glucosamine <=> UDP-3-O-(3-hydroxytetradecanoyl)-N-acetylglucosamine. (3R)-3-Hydroxytetradecanoyl-[acyl-carrier protein] + UDP-N-acetyl-alpha-D-glucosamine <=> Acyl-carrier protein + UDP-3-O-(3-hydroxytetradecanoyl)-N-acetylglucosamine (R04567, EC 2.3.1.129). Catalysed by UDP-N-acetylglucosamine acyltransferase: lpxA (PDM29_13840).
2. UDP-3-O-(3-hydroxytetradecanoyl)-N-acetylglucosamine <=> UDP-3-O-(3-hydroxytetradecanoyl)-D-glucosamine. UDP-3-O-(3-hydroxytetradecanoyl)-N-acetylglucosamine + H2O <=> UDP-3-O-(3-hydroxytetradecanoyl)-D-glucosamine + Acetate (R04587, EC 3.5.1.108). Catalysed by UDP-3-O-[3-hydroxymyristoyl] N-acetylglucosamine deacetylase: lpxC (PDM29_10810).
3. UDP-3-O-(3-hydroxytetradecanoyl)-D-glucosamine <=> UDP-2,3-bis(3-hydroxytetradecanoyl)glucosamine. UDP-3-O-(3-hydroxytetradecanoyl)-D-glucosamine + (3R)-3-Hydroxytetradecanoyl-[acyl-carrier protein] <=> UDP-2,3-bis(3-hydroxytetradecanoyl)glucosamine + Acyl-carrier protein (R04550, EC 2.3.1.191). Catalysed by UDP-3-O-[3-hydroxymyristoyl] glucosamine N-acyltransferase: lpxD (PDM29_13850).
4. UDP-2,3-bis(3-hydroxytetradecanoyl)glucosamine <=> Lipid X. UDP-2,3-bis(3-hydroxytetradecanoyl)glucosamine + H2O <=> UMP + Lipid X (R04549, EC 3.6.1.54). Catalysed by UDP-2,3-diacylglucosamine hydrolase: lpxH (PDM29_11785).
5. UDP-2,3-bis(3-hydroxytetradecanoyl)glucosamine + Lipid X <=> Lipid A disaccharide. UDP-2,3-bis(3-hydroxytetradecanoyl)glucosamine + Lipid X <=> UDP + Lipid A disaccharide (R04606, EC 2.4.1.182). Catalysed by lipid-A-disaccharide synthase: lpxB (PDM29_13835).
6. Lipid A disaccharide <=> 2,3,2'3'-Tetrakis(3-hydroxytetradecanoyl)-D-glucosaminyl-1,6-beta-D-glucosamine 1,4'-bisphosphate. ATP + Lipid A disaccharide <=> ADP + 2,3,2'3'-Tetrakis(3-hydroxytetradecanoyl)-D-glucosaminyl-1,6-beta-D-glucosamine 1,4'-bisphosphate (R04657, EC 2.7.1.130). Catalysed by tetraacyldisaccharide 4'-kinase: lpxK (PDM29_14530).
